# Pinene, camphor and geraniol degradation - Pseudomonas sp. NC02
KEGG pathway psnc00907
Organism: Pseudomonas sp. NC02 (Prokaryotes > Bacteria > other Gammaproteobacteria > Pseudomonas)
Projected from a reference pathway through KEGG orthologs, so not all of it need apply to this organism.
Only part of this genome's gene assignments is listed here.
Class: Metabolism > Metabolism of terpenoids and polyketides

Reactions
  Geranoyl-CoA => 3-(4-Methylpent-3-en-1-yl)pent-2-enedioyl-CoA. ATP + Geranoyl-CoA + HCO3- <=> ADP + Orthophosphate + 3-(4-Methylpent-3-en-1-yl)pent-2-enedioyl-CoA (R03494, EC 6.4.1.5). Catalysed by geranyl-CoA carboxylase alpha subunit: C0058_22570; geranyl-CoA carboxylase beta subunit: C0058_22545.
  3-(4-Methylpent-3-en-1-yl)pent-2-enedioyl-CoA => 3-Hydroxy-3-(4-methylpent-3-en-1-yl)glutaryl-CoA. 3-Hydroxy-3-(4-methylpent-3-en-1-yl)glutaryl-CoA <=> 3-(4-Methylpent-3-en-1-yl)pent-2-enedioyl-CoA + H2O (R03493, EC 4.2.1.57). Catalysed by isohexenylglutaconyl-CoA hydratase: C0058_22555.
  3-Hydroxy-3-(4-methylpent-3-en-1-yl)glutaryl-CoA => 7-Methyl-3-oxo-6-octenoyl-CoA. 3-Hydroxy-3-(4-methylpent-3-en-1-yl)glutaryl-CoA <=> 7-Methyl-3-oxo-6-octenoyl-CoA + Acetate (R08090, EC 4.1.3.4). Catalysed by hydroxymethylglutaryl-CoA lyase: C0058_07045, C0058_21375.
  7-Methyl-3-oxo-6-octenoyl-CoA => 5-Methylhex-4-enoyl-CoA. 7-Methyl-3-oxo-6-octenoyl-CoA + CoA <=> 5-Methylhex-4-enoyl-CoA + Acetyl-CoA (R08091, EC 2.3.1.16). Catalysed by acetyl-CoA acyltransferase: fadA (C0058_08735), C0058_10025.
  (2E)-5-Methylhexa-2,4-dienoyl-CoA => 3-Hydroxy-5-methylhex-4-enoyl-CoA. (2E)-5-Methylhexa-2,4-dienoyl-CoA + H2O <=> 3-Hydroxy-5-methylhex-4-enoyl-CoA (R08093, EC 4.2.1.17). Catalysed by enoyl-CoA hydratase: C0058_10095, C0058_16035; 3-hydroxyacyl-CoA dehydrogenase / enoyl-CoA hydratase / 3-hydroxybutyryl-CoA epimerase: C0058_23915; 3-hydroxyacyl-CoA dehydrogenase / enoyl-CoA hydratase / 3-hydroxybutyryl-CoA epimerase / enoyl-CoA isomerase: fadB (C0058_08730).
  3-Hydroxy-5-methylhex-4-enoyl-CoA => 5-Methyl-3-oxo-4-hexenoyl-CoA. 3-Hydroxy-5-methylhex-4-enoyl-CoA + NAD+ <=> 5-Methyl-3-oxo-4-hexenoyl-CoA + NADH + H+ (R08094, EC 1.1.1.35). Catalysed by 3-hydroxyacyl-CoA dehydrogenase / enoyl-CoA hydratase / 3-hydroxybutyryl-CoA epimerase: C0058_23915; 3-hydroxyacyl-CoA dehydrogenase / enoyl-CoA hydratase / 3-hydroxybutyryl-CoA epimerase / enoyl-CoA isomerase: fadB.
  5-Methyl-3-oxo-4-hexenoyl-CoA => 3-Methylcrotonyl-CoA. 5-Methyl-3-oxo-4-hexenoyl-CoA + CoA <=> 3-Methylcrotonyl-CoA + Acetyl-CoA (R08095, EC 2.3.1.16). Catalysed by acetyl-CoA acyltransferase: fadA, C0058_10025.
  cis-2-Methyl-5-isopropylhexa-2,5-dienoyl-CoA => 3-Hydroxy-2,6-dimethyl-5-methylene-heptanoyl-CoA. cis-2-Methyl-5-isopropylhexa-2,5-dienoyl-CoA + H2O <=> 3-Hydroxy-2,6-dimethyl-5-methylene-heptanoyl-CoA (R06411, EC 4.2.1.17). Catalysed by enoyl-CoA hydratase: C0058_10095, C0058_16035; 3-hydroxyacyl-CoA dehydrogenase / enoyl-CoA hydratase / 3-hydroxybutyryl-CoA epimerase: C0058_23915; 3-hydroxyacyl-CoA dehydrogenase / enoyl-CoA hydratase / 3-hydroxybutyryl-CoA epimerase / enoyl-CoA isomerase: fadB.
  trans-2-Methyl-5-isopropylhexa-2,5-dienoyl-CoA => 3-Hydroxy-2,6-dimethyl-5-methylene-heptanoyl-CoA. trans-2-Methyl-5-isopropylhexa-2,5-dienoyl-CoA + H2O <=> 3-Hydroxy-2,6-dimethyl-5-methylene-heptanoyl-CoA (R06412, EC 4.2.1.17). Catalysed by enoyl-CoA hydratase: C0058_10095, C0058_16035; 3-hydroxyacyl-CoA dehydrogenase / enoyl-CoA hydratase / 3-hydroxybutyryl-CoA epimerase: C0058_23915; 3-hydroxyacyl-CoA dehydrogenase / enoyl-CoA hydratase / 3-hydroxybutyryl-CoA epimerase / enoyl-CoA isomerase: fadB.
  Citronellate => Citronellyl-CoA. Citronellate + CoA + ATP <=> Citronellyl-CoA + AMP + Diphosphate (R08088, EC 6.2.1.-). Catalysed by citronellyl-CoA synthetase: C0058_09945.
